Streptomycin biosynthesis - Streptococcus agalactiae ILRI005
KEGG pathway sagi00521
Organism: Streptococcus agalactiae ILRI005 (Prokaryotes > Bacteria > Bacilli > Streptococcus)
Genes are placed on KEGG's reference pathway by orthology. The organism may not use every step.
Class: Metabolism > Biosynthesis of other secondary metabolites

[dTDP-L-Rha biosynthesis, Glc-1P => dTDP-L-Rha (module M00793, complete in this genome)]
Step 1: D-Glucose 1-phosphate => dTDP-glucose. dTTP + D-Glucose 1-phosphate <=> Diphosphate + dTDP-glucose (R02328, EC 2.7.7.24). Catalysed by glucose-1-phosphate thymidylyltransferase: MSA_13260.
Step 2: dTDP-glucose => dTDP-4-oxo-6-deoxy-D-glucose. dTDP-glucose <=> dTDP-4-oxo-6-deoxy-D-glucose + H2O (R06513, EC 4.2.1.46). Catalysed by dTDP-glucose 4,6-dehydratase: MSA_13240.
Step 3: dTDP-4-oxo-6-deoxy-D-glucose <=> dTDP-4-dehydro-beta-L-rhamnose (R06514, EC 5.1.3.13). Catalysed by dTDP-4-dehydrorhamnose 3,5-epimerase: MSA_13250.
Step 4: dTDP-4-dehydro-beta-L-rhamnose => dTDP-L-rhamnose. dTDP-L-rhamnose + NADP+ <=> dTDP-4-dehydro-beta-L-rhamnose + NADPH + H+ (R02777, EC 1.1.1.133). Catalysed by dTDP-4-dehydrorhamnose reductase: MSA_15490.

[Further reactions]
  D-Glucose 1-phosphate <=> D-Glucose 6-phosphate (R08639, EC 5.4.2.2). Catalysed by phosphoglucomutase: MSA_11880, MSA_5960.
  1D-myo-Inositol 3-phosphate => myo-Inositol. 1D-myo-Inositol 3-phosphate + H2O <=> myo-Inositol + Orthophosphate (R01187, EC 3.1.3.25). Catalysed by myo-inositol-1(or 4)-monophosphatase: MSA_11150.
  D-Glucose => D-Glucose 6-phosphate. ATP + D-Glucose <=> ADP + D-Glucose 6-phosphate (R00299, EC 2.7.1.2). Catalysed by glucokinase: MSA_5760.

[Modules complete in this genome]
  dTDP-L-Rha biosynthesis, Glc-1P => dTDP-L-Rha (M00793)
